Vitamin B6 metabolism in Escherichia coli 95 0083
Subsystem of AGORA2 Escherichia coli 95 0083, a genome-scale metabolic model of Escherichia coli 95 0083, version 2.01. It holds 15 reactions and 22 genes.

1. Erythrose 4-phosphate dehydrogenase (E4PD), EC 1.2.1.72
   D-Erythrose 4-phosphate + H2O + NAD+ <=> 4-Phospho-D-erythronate + 2 H+ + NADH  (cytosol)
   Genes: (EC950083_RS15255 or EC950083_RS13735) or (EC950083_RS07625 or WP_000218480.1)

2. Erythronate 4-phosphate (4per) dehydrogenase (PERD), EC 1.1.1.290
   4-Phospho-D-erythronate + NAD+ <=> H+ + NADH + 2-Oxo-3-hydroxy-4-phosphobutanoate  (cytosol)
   Genes: 1051346.3.2940_3.peg

3. O-Phospho-4-hydroxy-L-threonine:2-oxoglutarate aminotransferase (OHPBAT), EC 2.6.1.52
   L-glutamate + 2-Oxo-3-hydroxy-4-phosphobutanoate <=> 2-Oxoglutarate + O-Phospho-4-hydroxy-L-threonine  (cytosol)
   Genes: 1051346.3.1045.peg

4. 4-Hydroxy-L-threonine synthase (4HTHRS), EC 4.2.3.1
   H2O + O-Phospho-4-hydroxy-L-threonine => 4-Hydroxy-L-threonine + phosphate  (cytosol)
   Genes: WP_000781063.1 or EC950083_RS23195

5. NAD-dependent threonine 4-phosphate dehydrogenase (PHTHRDH), EC 1.1.1.262
   NAD+ + O-Phospho-4-hydroxy-L-threonine <=> 2-Amino-3-oxo-4-phosphonooxybutyrate + H+ + NADH  (cytosol)
   Genes: 1051346.3.92_6.peg

6. 4-hydroxythreonine-4-phosphate dehydrogenase (AMOPBHL), EC 1.1.1.262
   2-Amino-3-oxo-4-phosphonooxybutyrate + H+ => 3-Amino-2-oxopropyl phosphate + CO2  (cytosol)
   Genes: EC950083_RS22955 or WP_000241259.1

7. pyridoxine 5-phosphate synthase (PDX5PSYN), EC 2.6.99.2
   3-Amino-2-oxopropyl phosphate + 1-deoxy-D-xylulose 5-phosphate => 2 H2O + H+ + Pyridoxine 5-phosphate + phosphate  (cytosol)
   Genes: 1051346.3.3176.peg

8. Pyridoxine 5-Phosphate Oxidase (PDX5PO), EC 1.4.3.5
   O2 + Pyridoxine 5-phosphate => Hydrogen peroxide + Pyridoxal 5-phosphate  (cytosol)
   Genes: 1051346.3.2075.peg

9. Pyridoxal 5-Phosphate Phosphatase (PYDXPP), EC 3.1.3.74
   H2O + Pyridoxal 5-phosphate => phosphate + Pyridoxal  (cytosol)
   Genes: 1051346.3.854_16.peg

10. Pyridoxal Kinase (PYDXK), EC 2.7.1.35
   ATP + Pyridoxal => ADP + H+ + Pyridoxal 5-phosphate  (cytosol)
   Genes: 1051346.3.2073_11.peg or 1051346.3.3027_11.peg

11. pyridoxine 5-phosphate oxidase (anaerboic (PDX5PO2), EC 1.4.3.5
   NAD+ + Pyridoxine 5-phosphate => H+ + NADH + Pyridoxal 5-phosphate  (cytosol)

12. 4-(phosphonooxy)threonine:NAD oxidoreductase (POTOR)
   NAD+ + O-Phospho-4-hydroxy-L-threonine <=> 3-Amino-2-oxopropyl phosphate + CO2 + NADH  (cytosol)
   Genes: EC950083_RS22955 or WP_000241259.1

13. Pyridoxamine Kinase (PYDAMK), EC 2.7.1.35
   ATP + Pyridoxamine => ADP + H+ + Pyridoxamine 5-phosphate  (cytosol)
   Genes: (EC950083_RS14320 or EC950083_RS10075 or WP_001302086.1) or (EC950083_RS23200 or WP_000241671.1)

14. Pyridoxamine 5-Phosphate Oxidase (PYAM5POr), EC 1.4.3.5
   H2O + O2 + Pyridoxamine 5-phosphate => Hydrogen peroxide + Ammonium + Pyridoxal 5-phosphate  (cytosol)
   Genes: EC950083_RS14310

15. Pyridoxine Kinase (PYDXNK), EC 2.7.1.35
   ATP + Pyridoxine => ADP + H+ + Pyridoxine 5-phosphate  (cytosol)
   Genes: (EC950083_RS14320 or EC950083_RS10075 or WP_001302086.1) or (EC950083_RS23200 or WP_000241671.1)